Phenylalanine metabolism in Leptospira interrogans
Subsystem of 173.210 (emmamglass/PATHGENN), a genome-scale metabolic model of Leptospira interrogans. It holds 17 reactions and 27 genes.
The model file names no subsystems; reactions are grouped by the subsystem or pathway that their identifiers have in BiGG, VMH, KEGG or MetaCyc, so a group may be only a fragment of its pathway.
Gene identifiers with a prefix, such as lagg:B0E33_10030, appear to be sequence matches in KEGG and can belong to other species.

1. 2-phenylacetamide amidohydrolase (rxn32389_c), EC 3.5.1.4
   2-Phenylacetamide + H2O + H+ <-> PACT + NH3  (cytosol)
   Genes: lagg:B0E33_10030 or lil:LA_1333 or fbt:D770_25305

2. Phenylacetate-Coa Ligase (rxn30045_c), EC 6.2.1.30
   ATP + CoA + PACT -> PPi + AMP + 2 H+ + Phenylacetyl-CoA  (cytosol)
   Genes: dwd:DSCW_47150

3. Phenylacetyl-Coa:Oxygen Oxidoreductase (1,2-Epoxidizing) (rxn16679_c), EC 1.14.13.149
   Phenylacetyl-CoA + NADPH + O2 + H+ -> 2-(1,2-Epoxy-1,2-dihydrophenyl)acetyl-CoA + H2O + NADP  (cytosol)
   Genes: bagr:BA6348_06555 or fse:DI487_07280

4. phenylacetyl-CoA:quinone oxidoreductase (rxn04999_c), EC 1.17.5.1
   2 Chinone + H2O + Phenylacetyl-CoA <-> Phenylglyoxylyl-CoA + 2 Quinol  (cytosol)
   Genes: tak:Tharo_1296

5. phenylglyoxylyl-CoA hydrolase (rxn05047_c), EC 3.1.2.25
   H2O + Phenylglyoxylyl-CoA -> Benzoylformate + CoA + H+  (cytosol)
   Genes: tak:Tharo_1296

6. R09840 (rxn16681_c), EC 3.1.2.-
   H2O + Phenylacetyl-CoA -> 2-phenylacetate + CoA + H+  (cytosol)
   Genes: cct:CC1_05430

7. Caffeoyl-CoA O-methyltransferase (rxn33688_c), EC 2.1.1.104
   Caffeoyl-CoA + S-Adenosyl-L-methionine <-> Feruloyl-CoA + S-Adenosyl-homocysteine + H+  (cytosol)
   Genes: npu:Npun_R3683 or hyj:FHG12_12845

8. Phenylalanine Transaminase (rxn38254_c), EC 2.6.1.1, 2.6.1.5, 2.6.1.57
   L-Glutamate + Phenylpyruvate <-> 2-Oxoglutarate + L-Phenylalanine  (cytosol)
   Genes: lis:LIL_11915 or kqi:F1D05_15540 or lis:LIL_11112 or pmut:DPM13_18890 or kst:KSMBR1_2855

9. Aminephen-Rxn.P (rxn19157_c), EC 1.4.3.21, 1.4.3.4, 1.4.3.6
   Phenethylamine + H2O + O2 -> alpha-Tolualdehyde + NH3 + H2O2  (cytosol)
   Genes: cthe:Chro_2389 or grs:C7S20_17155

10. N-Benzoylglycine amidohydrolase (rxn01037_c), EC 3.5.1.32
   Hippurate + H2O <-> Glycine + Benzoate  (cytosol)
   Genes: ngg:RG540_CH38170

11. Phenylpropanoate:NAD+ delta2-oxidoreductase (rxn01610_c), EC 1.3.1.31
   (E)-Cinnamate + NADH + H+ <-> Phenylpropanoate + NAD  (cytosol)
   Genes: cbei:LF65_02094

12. 3-phenylpropanoate,NADH:oxygen oxidoreductase (2,3-hydroxylating) (rxn04597_c), EC 1.14.12.19
   NADH + O2 + H+ + Phenylpropanoate -> cis-3-(3-carboxyethyl)-3,5-cyclohexadiene-1,2-diol + NAD  (cytosol)
   Genes: lil:LA_3561

13. 3-oxo-5,6-dehydrosuberyl-CoA thiolase (rxn38535_c), EC 2.3.1.16
   (5Z)-7-carboxy-3-oxohept-5-enoyl-CoA + CoA <-> 5-Carboxy-2-pentenoyl-CoA + Acetyl-CoA  (cytosol)
   Genes: aalg:AREALGSMS7_02917 or lie:LIF_A0748

14. Succinyl-CoA:acetyl-CoA C-acyltransferase (rxn00598_c), EC 2.3.1.-, 2.3.1.16, 2.3.1.174
   Succinyl-CoA + Acetyl-CoA <-> 3-Oxoadipyl-CoA + CoA  (cytosol)
   Genes: lil:LA_4114 or lil:LA_2689

15. 2,3-Dehydroadipyl-Coa Hydratase (rxn37816_c), EC 4.2.1.17
   (3S)-3-Hydroxyadipyl-CoA <-> H2O + 5-Carboxy-2-pentenoyl-CoA  (cytosol)
   Genes: lie:LIF_A2699 or lis:LIL_10573 or lil:LA_1032

16. 2-(1,2-Epoxy-1,2-Dihydrophenyl)Acetyl-Coa Isomerase (rxn16678_c), EC 5.3.3.18
   2-Oxepin-2(3H)-ylideneacetyl-CoA -> 2-(1,2-Epoxy-1,2-dihydrophenyl)acetyl-CoA  (cytosol)
   Genes: aalg:AREALGSMS7_02917 or lie:LIF_A0748

17. trans-Cinnamate,NADH:oxygen oxidoreductase (2,3-hydroxylating) (rxn04598_c), EC 1.14.12.19
   NADH + O2 + H+ + (E)-Cinnamate -> cis-3-(3-Carboxyethenyl)-3,5-cyclohexadiene-1,2-diol + NAD  (cytosol)
   Genes: lil:LA_3561

Genes: bagr:BA6348_06555, fse:DI487_07280, lil:LA_4114, lil:LA_2689, tak:Tharo_1296, lagg:B0E33_10030, lil:LA_1333, fbt:D770_25305, npu:Npun_R3683, hyj:FHG12_12845, lis:LIL_11915, kqi:F1D05_15540, lis:LIL_11112, pmut:DPM13_18890, kst:KSMBR1_2855, cthe:Chro_2389, grs:C7S20_17155, ngg:RG540_CH38170, cbei:LF65_02094, aalg:AREALGSMS7_02917, lie:LIF_A0748, lie:LIF_A2699, lis:LIL_10573, lil:LA_1032, dwd:DSCW_47150, cct:CC1_05430, lil:LA_3561